One subsystem of blankName (saracardoso/Metabolic_Models), a genome-scale metabolic model of Homo sapiens: 21 reactions and 78 genes.

reaction | equation | compartment | EC | gene rule | PMID
MAR00787 | glucosylceramide pool + H2O → ceramide pool + glucose | lysosome | 3.2.1.45 | GBA1 or SAPCD1 | - Closed in the default model.
MAR00794 | dehydroepiandrosterone sulfate + H2O → dehydroepiandrosterone + H+ + sulfate | cytosol | 3.1.6.2 | STS | - Closed in the default model.
MAR00797 | H2O + SM pool → ceramide pool + H+ + phosphocholine | lysosome | 3.1.4.12 | SMPD3 or SMPD2 or SMPD4 or SMPD1 or ENPP7 | - Closed in the default model.
MAR00808 | globoside + H2O → globotriaosylceramide + N-acetylgalactosamine | lysosome | 3.2.1.52 | HEXB or HEXD or HEXA | -
MAR00804 | globotriaosylceramide + H2O → galactose + LacCer pool | lysosome | 3.2.1.52 | HEXB or HEXD or HEXA | -
MAR00832 | GM1 + H2O → galactose + GM2 | lysosome | 3.2.1.23 | LCT and GLB1L and GLB1 and TMPPE | - Closed in the default model.
MAR00835 | GM2 + GM2A → GM2A-GM2 | lysosome | - | GM2A | -
MAR00836 | GM2A-GM2 + H2O → GM2A + GM3 + N-acetylgalactosamine | lysosome | 3.2.1.52 | HEXB or HEXD or HEXA | -
MAR00826 | GM3 + H2O → LacCer pool + N-acetylneuraminate | lysosome | 3.2.1.18 | NEU2 or NEU3 or NEU4 or NEU1 | -
MAR00914 | H2O + psychosine → galactose + sphingosine | lysosome | 3.2.1.46 | GALC | 8281145 Closed in the default model.
MAR00919 | ceramide pool + UDP-galactose → D-galactosyl-N-acylsphingosine + H+ + UDP | cytosol | 2.4.1.45 | UGT8 | 9125199, 423891, 423891, 423891, 9125199, 9125199 Closed in the default model.
MAR00924 | D-galactosyl-N-acylsphingosine + UDP-galactose → digalactosylceramide + H+ + UDP | cytosol | 2.4.1.- | GLT8D1 or B4GALT7 or PIGV or PIGB or POMGNT1 or B4GALT1 or UGGT2 or GALNTL5 or GALNT7 or B4GALT2 or A4GNT or B4GALT6 or PIGZ or GLT8D2 or B4GALT4 or GCNT7 or STT3A or UGGT1 or B4GALNT3 or PIGM or OGT or GBGT1 or B3GNT7 or B4GALT5 or B4GALT3 or B3GALT2 or B3GALNT2 or POGLUT1 or STT3B or B4GALNT2 or MGAT5B or B3GNT2 or B3GALT1 or FUT9 or POFUT3 or QTGAL or B3GNT4 or B3GNT5 or B3GNT8 or B3GNT3 or FUT7 or B4GALNT4 or B3GALT5 or B3GLCT or ALG1L1P or FUT4 or POFUT4 or B3GNT6 or GLT6D1 or MGAT4D or B3GNT9 or ALG1L2 | 7930586, 7930586, 7930586 Closed in the default model.
MAR00920 | ceramide pool + UDP-galactose → D-galactosyl-N-acylsphingosine + H+ + UDP | Golgi apparatus | 2.4.1.45 | UGT8 | 9125199, 423891, 423891, 423891, 9125199, 9125199 Closed in the default model.
MAR00925 | D-galactosyl-N-acylsphingosine + UDP-galactose → digalactosylceramide + H+ + UDP | Golgi apparatus | 2.4.1.- | GLT8D1 or B4GALT7 or PIGV or PIGB or POMGNT1 or B4GALT1 or UGGT2 or GALNTL5 or GALNT7 or B4GALT2 or A4GNT or B4GALT6 or PIGZ or GLT8D2 or B4GALT4 or GCNT7 or STT3A or UGGT1 or B4GALNT3 or PIGM or OGT or GBGT1 or B3GNT7 or B4GALT5 or B4GALT3 or B3GALT2 or B3GALNT2 or POGLUT1 or STT3B or B4GALNT2 or MGAT5B or B3GNT2 or B3GALT1 or FUT9 or POFUT3 or QTGAL or B3GNT4 or B3GNT5 or B3GNT8 or B3GNT3 or FUT7 or B4GALNT4 or B3GALT5 or B3GLCT or ALG1L1P or FUT4 or POFUT4 or B3GNT6 or GLT6D1 or MGAT4D or B3GNT9 or ALG1L2 | 7930586, 7930586, 7930586 Closed in the default model.
MAR00921 | ceramide pool + UDP-galactose → D-galactosyl-N-acylsphingosine + H+ + UDP | endoplasmic reticulum | 2.4.1.45 | UGT8 | 9125199, 423891, 423891, 423891, 9125199, 9125199 Closed in the default model.
MAR00926 | glucosylceramide pool + UDP-galactose → H+ + LacCer pool + UDP | cytosol | 2.4.1.- | GLT8D1 or B4GALT7 or PIGV or PIGB or POMGNT1 or B4GALT1 or UGGT2 or GALNTL5 or GALNT7 or B4GALT2 or A4GNT or B4GALT6 or PIGZ or GLT8D2 or B4GALT4 or GCNT7 or STT3A or UGGT1 or B4GALNT3 or PIGM or OGT or GBGT1 or B3GNT7 or B4GALT5 or B4GALT3 or B3GALT2 or B3GALNT2 or POGLUT1 or STT3B or B4GALNT2 or MGAT5B or B3GNT2 or B3GALT1 or FUT9 or POFUT3 or QTGAL or B3GNT4 or B3GNT5 or B3GNT8 or B3GNT3 or FUT7 or B4GALNT4 or B3GALT5 or B3GLCT or ALG1L1P or FUT4 or POFUT4 or B3GNT6 or GLT6D1 or MGAT4D or B3GNT9 or ALG1L2 | 11172001, 11172001, 11172001 Closed in the default model.
N-Acylsphingosine Galactosyltransferase | UDP-galactose + ceramide pool → H+ + UDP + D-galactosyl-N-acylsphingosine | extracellular | 2.4.1.47 | - | 423891, 9125199 Closed in the default model.
N-Acylsphingosine Galactosyltransferase | UDP-galactose + ceramide pool → H+ + UDP + D-galactosyl-N-acylsphingosine | nucleus | 2.4.1.47 | - | 423891, 9125199 Closed in the default model.
MAR00790 | H2O + sulfatide → D-galactosyl-N-acylsphingosine + H+ + sulfate | lysosome | 3.1.6.8 | ARSD or ARSA or ARSL | - Closed in the default model.
MAR00792 | D-galactosyl-N-acylsphingosine + PAPS → H+ + PAP + sulfatide | lysosome | 2.8.2.11 | GAL3ST1 | - Closed in the default model.
MAR00793 | D-galactosyl-N-acylsphingosine + H2O → ceramide pool + glucose | lysosome | 3.2.1.46 | GALC | - Closed in the default model.

Subsystem: Glycosphingolipid metabolism